Model Exported from COBRA Toolbox (emilpaulitz/PCM): Butanoate metabolism
Organism: an organism or community that the file does not name
5 reactions.

reaction | equation | compartment | EC | gene rule | PMID
L-glutamate 1-carboxy-lyase (4-aminobutanoate-forming) | Glutamate + H+, proton + 0.447474 prot_standard -> 4-Aminobutanoate + CO2, carbon dioxide | chloroplast | 4.1.1.15 | - | -
4-aminobutanoate:2-oxoglutarate aminotransferase | alpha-Ketoglutarate, 2-Oxoglutarate + H+, proton + 4-Aminobutanoate + 0.447474 prot_standard -> Glutamate + Succinate semialdehyde | chloroplast | 2.6.1.19 | - | -
4-aminobutanoate:2-oxoglutarate aminotransferase (reversible) | Glutamate + Succinate semialdehyde + 0.447474 prot_standard -> alpha-Ketoglutarate, 2-Oxoglutarate + H+, proton + 4-Aminobutanoate | chloroplast | 2.6.1.19 | - | -
succinate-semialdehyde:NAD+ oxidoreductase | H2O, water + Succinate semialdehyde + Nicotinamide adenine dinucleotide + 0.447474 prot_standard -> Nicotinamide adenine dinucleotide - reduced + Succinate + H+, proton | chloroplast | 1.2.1.16, 1.2.1.24 | - | -
succinate:quinone oxidoreductase | Succinate + Quinone + 0.447474 prot_standard -> 2 H+, proton + Hydroquinone + Fumarate | chloroplast | 1.3.5.1 | - | -